Citric Acid Cycle in Mycolicibacterium neoaurum VKM Ac-1815D
Subsystem of KBase model GCF_000317305.3, a genome-scale metabolic model of Mycolicibacterium neoaurum VKM Ac-1815D. It holds 3 reactions and 8 genes.
The model file names no subsystems; reactions are grouped by the subsystem or pathway that their identifiers have in BiGG, VMH, KEGG or MetaCyc, so a group may be only a fragment of its pathway.

1. fumarate reductase (rxn08528_c0), EC 1.3.99.1
   Fumarate + 2-Demethylmenaquinol 8 <-> Succinate + 2-Demethylmenaquinone 8  (cytosol)
   Genes: (D174_RS07805 and D174_RS03035) or (D174_RS07815 and D174_RS07810) or (D174_RS03035 and D174_RS07805 and D174_RS07800 and D174_RS03030)

2. fumarate reductase (rxn08527_c0), EC 1.3.99.1
   Fumarate + Menaquinol 8 <-> Succinate + Menaquinone 8  (cytosol)
   Genes: (D174_RS07805 and D174_RS03035) or (D174_RS07815 and D174_RS07810) or (D174_RS03035 and D174_RS07805 and D174_RS07800 and D174_RS03030)

3. Malate dehydrogenase (menaquinone 8 as acceptor) (rxn08901_c0), EC 1.1.99.16
   L-Malate + Menaquinone 8 -> Oxaloacetate + Menaquinol 8  (cytosol)
   Genes: D174_RS11170 and D174_RS17290